Carbohydrates and related molecules in an organism or community that the file does not name
Subsystem of carve_gram_Btheta (inestm28/BioinformaticsDissertation2022), a genome-scale metabolic model of an organism or community that the file does not name. It holds 5 reactions and 4 genes.
The model file names no subsystems; reactions are grouped by the subsystem or pathway that their identifiers have in BiGG, VMH, KEGG or MetaCyc, so a group may be only a fragment of its pathway.

reaction | equation | compartment | EC | gene rule | PMID
ALDD31_1: Aldehyde dehydrogenase  aminoacetaldehyde  NAD | Aminoacetaldehyde C2H5NO + H2O + Nicotinamide adenine dinucleotide → Glycine + 2 H+ + Nicotinamide adenine dinucleotide - reduced | cytosol | - | - | -
ARABRr: Arabinose reductase | L-Arabinose + H+ + Nicotinamide adenine dinucleotide phosphate - reduced ⇌ L Arabinitol + Nicotinamide adenine dinucleotide phosphate | cytosol | 1.1.1.2, 1.1.1.21 | WP_011107747.1 | -
LAAF: Alpha N arabinofuranosidase | Alpha L Arabinan + 3 H2O → 3 L-Arabinose | extracellular space | - | WP_008767360.1 or WP_011107210.1 | -
MCA: Methyl cis aconitase | 2-Methylcitrate ⇌ Methylisocitrate | cytosol | - | - | -
PGMT_B: B phosphoglucomutase | Beta D glucose 6 phosphate ⇌ Beta D Glucose 1 phosphate | cytosol | 5.4.2.6 | WP_008761373.1 | -